BiGGr 562_13783: Pyruvate Metabolism
Organism: Escherichia coli (genome 562.13783)
10 reactions and 37 genes.
The model file names no subsystems; reactions are grouped by the subsystem or pathway that their identifiers have in BiGG, VMH, KEGG or MetaCyc, so a group may be only a fragment of its pathway.

- acetate + ATP(4-) <=> acetyl phosphate(2-) + ADP(3-) in the cytosol. acetate kinase (EC 2.7.2.1, 2.7.2.15), encoded by JHIPOGAN_04457 or JHIPOGAN_03874 or JHIPOGAN_02187.
- acetyl-CoA(4-) + hydrogenphosphate <=> acetyl phosphate(2-) + coenzyme A(4-) in the cytosol. phosphotransacetylase (EC 2.3.1.8), encoded by JHIPOGAN_04458 or JHIPOGAN_04675.
- acetaldehyde + coenzyme A(4-) + NAD(1-) <=> acetyl-CoA(4-) + hydron + NADH(2-) in the cytosol. acetaldehyde dehydrogenase (acetylating) (EC 1.2.1.10), encoded by JHIPOGAN_00478 or JHIPOGAN_03107.
- 2 Flavodoxin semi oxidized + coenzyme A(4-) + pyruvate <=> 2 Flavodoxin reduced + acetyl-CoA(4-) + carbon dioxide + hydron in the cytosol. Pyruvate synthase, encoded by (JHIPOGAN_03308 and JHIPOGAN_00123) or (JHIPOGAN_03308 and JHIPOGAN_02462).
- ethanol + NAD(1-) <=> acetaldehyde + hydron + NADH(2-) in the cytosol. alcohol dehydrogenase (ethanol) (EC 1.1.1.1, 1.1.1.71), encoded by JHIPOGAN_03107 or JHIPOGAN_03404.
- hydron + oxaloacetate(2-) => carbon dioxide + pyruvate in the cytosol. oxaloacetate decarboxylase (EC 1.1.1.38, 1.1.1.40, 4.1.1.3), encoded by JHIPOGAN_03875.
- coenzyme A(4-) + pyruvate => acetyl-CoA(4-) + formate in the cytosol. pyruvate formate lyase (EC 2.3.1.54), encoded by (JHIPOGAN_05066 and JHIPOGAN_05065) or (JHIPOGAN_05066 and JHIPOGAN_02188) or (JHIPOGAN_01339 and JHIPOGAN_01338) or ((JHIPOGAN_05066 and JHIPOGAN_05065) and JHIPOGAN_04807).
- formate + hydron => carbon dioxide + dihydrogen in the cytosol. Formate-hydrogen lyase, encoded by (JHIPOGAN_01201 and (JHIPOGAN_04713 and JHIPOGAN_04710 and JHIPOGAN_04708 and JHIPOGAN_04703 and JHIPOGAN_04704 and JHIPOGAN_04709 and JHIPOGAN_04714 and JHIPOGAN_04711 and JHIPOGAN_04706 and JHIPOGAN_04702)) or (JHIPOGAN_01201 and (JHIPOGAN_02679 and JHIPOGAN_02678 and JHIPOGAN_02677 and JHIPOGAN_02681 and JHIPOGAN_02680 and JHIPOGAN_02682)). Closed in the default model.
- (R)-lactate + NAD(1-) <=> hydron + NADH(2-) + pyruvate in the cytosol. D-lactate dehydrogenase (EC 1.1.1.28), encoded by JHIPOGAN_03311.
- acetate + ATP(4-) + coenzyme A(4-) => acetyl-CoA(4-) + adenosine 5'-monophosphate(2-) + diphosphate(3-) in the cytosol. acetyl-CoA synthetase (EC 6.2.1.1), encoded by JHIPOGAN_01212.